AGORA2 Mobiluncus mulieris 28 1: Glycine, serine, alanine, and threonine metabolism
Organism: Mobiluncus mulieris 28 1
10 reactions and 10 genes.
Reactions are grouped by the subsystem they have in other AGORA2 strains.

reaction | equation | compartment | EC | gene rule | PMID
ASPKi: aspartate kinase, irreversible | L-aspartate + ATP -> 4-Phospho-L-aspartate + ADP | cytoplasm | - | HMPREF0578_RS00740 | -
ASAD: aspartate-semialdehyde dehydrogenase | L-Aspartate 4-semialdehyde + NADP+ + phosphate <-> 4-Phospho-L-aspartate + H+ + NADPH | cytoplasm | 1.2.1.11 | HMPREF0578_RS00735 | -
HSDx: homoserine dehydrogenase (NADH) | L-homoserine + NAD+ <-> L-Aspartate 4-semialdehyde + H+ + NADH | cytoplasm | 1.1.1.3 | HMPREF0578_RS04440 | -
HSDy: homoserine dehydrogenase (NADPH) | L-homoserine + NADP+ <-> L-Aspartate 4-semialdehyde + H+ + NADPH | cytoplasm | 1.1.1.3 | HMPREF0578_RS04440 | -
HSK: homoserine kinase | ATP + L-homoserine -> ADP + H+ + O-phosphonato-L-homoserine(2-) | cytoplasm | 2.7.1.39 | HMPREF0578_RS04450 | -
THRS: Threonine Synthase | H2O + O-phosphonato-L-homoserine(2-) -> phosphate + L-threonine | cytoplasm | 4.2.3.1 | HMPREF0578_RS04445 | -
PGCDr: 3-Phospho-D-glycerateNAD+ 2-oxidoreductase | 3-Phospho-D-glycerate + NAD+ <-> 3-phosphonatooxypyruvate(3-) + H+ + NADH | cytoplasm | 1.1.1.95 | HMPREF0578_RS10235 | -
PSERT: Phosphoserine Transaminase | 3-phosphonatooxypyruvate(3-) + L-glutamate -> 2-Oxoglutarate + O-Phospho-L-serine | cytoplasm | 2.6.1.52 | HMPREF0578_RS00100 | -
PSP_L: Phosphoserine Phosphatase (L-Serine) | H2O + O-Phospho-L-serine -> phosphate + L-serine | cytoplasm | 3.1.3.3 | HMPREF0578_RS00345 or HMPREF0578_RS06045 | -
GHMT2r: Glycine Hydroxymethyltransferase, Reversible | L-serine + 5,6,7,8-Tetrahydrofolate <-> Glycine + H2O + 5,10-Methylenetetrahydrofolate | cytoplasm | 2.1.2.1 | HMPREF0578_RS09295 | -

Genes: HMPREF0578_RS00735, HMPREF0578_RS00740, HMPREF0578_RS09295, HMPREF0578_RS04440, HMPREF0578_RS04450, HMPREF0578_RS10235, HMPREF0578_RS00100, HMPREF0578_RS00345, HMPREF0578_RS06045, HMPREF0578_RS04445